AGORA2 Acinetobacter baumannii AB210, a genome-scale metabolic model of Acinetobacter baumannii AB210: subsystems with one or two reactions

Polycyclic aromatic hydrocarbon degradation
- 1-Hydroxy-2-naphthoate + 2 H+ + NADH + O2 → 1,2-Naphthalenediol + CO2 + H2O + NAD+ in the cytosol. Salicylate hydroxylase (EC 1.14.13.1), encoded by AB210_RS14660.
- H+ + NADH + O2 + Salicylic acid, o-Hydroxybenzoic acid → Catechol + CO2 + H2O + NAD+ in the cytosol. salicylate,NADH:oxygen oxidoreductase (1-hydroxylating, decarboxylating) (EC 1.14.13.1), encoded by AB210_RS14660.

Carbon fixation pathways in prokaryotes
- 3-hydroxypropanoyl-CoA(4-) ⇌ H2O + acryloyl-CoA(4-) in the cytosol. 3-Hydroxypropionyl-CoA hydro-lyase, encoded by AB210_RS11115 or AB210_RS06570 or AB210_RS15845 or AB210_RS13700 or AB210_RS10010 or AB210_RS12025.

Aminobenzoate degradation
- 4-nitrophenyl phosphate(2-) + H2O → H+ + phosphate + 4-Hydroxynitrobenzene, p-Nitrophenol in the cytosol. 4-Nitrophenyl phosphate phosphohydrolase (EC 3.1.3.1, 3.1.3.2, 3.1.3.41), encoded by AB210_RS22625.

Phosphonate and phosphinate metabolism
- (2-Aminoethyl)phosphonate + Pyruvate → L-alanine + Phosphonoacetaldehyde in the cytosol. 2 aminoethylphosphonate pyruvate transaminase (EC 2.6.1.37), encoded by AB210_RS15815.

Ascorbate and aldarate metabolism
- L-Arabinonate ⇌ 2-Dehydro-3-deoxy-L-pentonate + H2O in the cytosol. L-Arabinonate hydro-lyase (EC 4.2.1.25), encoded by AB210_RS16435.

Nucleotide sugar metabolism
- dTTP + D-Glucose 1-phosphate + H+ → dTDP-glucose(2-) + Diphosphate in the cytosol. Glucose-1-Phosphate Thymidylyltransferase (EC 2.7.7.24), no gene assigned.
- dTDP-glucose(2-) → dTDP-4-dehydro-6-deoxy-alpha-D-glucose(2-) + H2O in the cytosol. DTDPglucose 4, 6-Dehydratase (EC 4.2.1.46), no gene assigned.

Galactose metabolism
- D-Glucose 1-phosphate + H+ + UTP ⇌ Diphosphate + UDPglucose in the cytosol. UTP-Glucose-1-Phosphate Uridylyltransferase (EC 2.7.7.9), encoded by AB210_RS11275.
- UDPglucose ⇌ UDP-D-galactose(2-) in the cytosol. UDPglucose 4-Epimerase (EC 5.1.3.2), encoded by AB210_RS17385 or AB210_RS11265.

tRNA Charging
- L-Glutamyl-tRNA(Glu) + H+ + NADPH → L-Glutamate 1-semialdehyde + NADP+ + tRNA (Glu) in the cytosol. glutamyl-tRNA reductase (EC 1.2.1.70), encoded by AB210_RS07960.
- ATP + L-glutamate + tRNA (Glu) → AMP + L-Glutamyl-tRNA(Glu) + Diphosphate in the cytosol. Glutamyl-tRNA synthetase (EC 6.1.1.17), encoded by AB210_RS18190.

Miscellaneous
- CO2 + H2O ⇌ H+ + Bicarbonate in the cytosol. Carboxylic Acid Dissociation (EC 4.2.1.1), encoded by AB210_RS16230 or AB210_RS18295.

Biosynthesis of siderophore group nonribosomal peptides
- H2O + Isochorismate → 2,3-Dihydro-2,3-dihydroxybenzoate + Pyruvate in the cytosol. isochorismatase (EC 3.3.2.1), encoded by AB210_RS14900.

Transport, extracellular
- H+ + Indolepyruvate ⇌ CO2 + indol-3-ylacetaldehyde in the cytosol. Indole-3-pyruvate decarboxylase (EC 4.1.1.43, 4.1.1.74), encoded by AB210_RS06105.

Aminophosphonate metabolism
- H2O + Phosphonoacetaldehyde → Acetaldehyde + phosphate in the cytosol. phosphonoacetaldehyde hydrolase (EC 3.11.1.1), encoded by AB210_RS15820.

Oxidative phosphorylation
- H2O + Diphosphate → H+ + 2 phosphate in the cytosol. Inorganic Diphosphatase (EC 3.6.1.1), encoded by AB210_RS21975.

Starch and sucrose metabolism
- D-Glucose 6-phosphate + UDPglucose → H+ + alpha,alpha-Trehalose 6-phosphate + UDP in the cytosol. alpha,alpha-trehalose-phosphate synthase (UDP-forming) (EC 2.4.1.15), encoded by AB210_RS07790.
- H2O + alpha,alpha-Trehalose 6-phosphate → phosphate + Trehalose in the cytosol. trehalose-phosphatase (EC 3.1.3.12), encoded by AB210_RS07795.